AGORA2 Moraxella catarrhalis O35E: Citric acid cycle
Organism: Moraxella catarrhalis O35E
18 reactions and 19 genes.
Reactions are grouped by the subsystem they have in other AGORA2 strains.

- FADH2 + Ubiquinone-8 <-> FAD + Ubiquinol-8 in the cytoplasm. succinate dehyrdogenase (EC 1.3.99.1), encoded by (EA1_RS00320 and (WP_003661012.1 or EA1_RS00315)) or EA1_RS00305 or EA1_RS00310. MetaNetX MNXR84240.
- dihydrolipoamide + Succinyl-CoA -> S-Succinyldihydrolipoamide + CoA in the cytoplasm. succinyl-CoA:enzyme N6-(dihydrolipoyl)lysine S-succinyltransferase, irreversible, encoded by 857571.5.66_11.peg or 857571.5.67_12.peg or 857571.5.68_13.peg.
- 3-Carboxy-1-hydroxypropyl-ThPP + lipoamide <-> S-Succinyldihydrolipoamide + Thiamine diphosphate in the cytoplasm. 3-Carboxy-1-hydroxypropyl-ThPP:lipoamide (EC 1.2.4.2), encoded by 857571.5.66_11.peg or 857571.5.67_12.peg or 857571.5.68_13.peg. MetaNetX MNXR79613.
- 2-Oxoglutarate + H+ + Thiamine diphosphate -> 3-Carboxy-1-hydroxypropyl-ThPP + CO2 in the cytoplasm. 2-oxoglutarate dehydrogenase (EC 1.2.4.2), encoded by 857571.5.66_11.peg or 857571.5.67_12.peg or 857571.5.68_13.peg. MetaNetX MNXR70375.
- Citrate <-> Isocitrate in the cytoplasm. Aconitase (EC 4.2.1.3), no gene assigned. Rhea 10339; KEGG R01324; MetaNetX MNXR95384.
- cis-Aconitate + H2O <-> Isocitrate in the cytoplasm. aconitase (half-reaction B, Isocitrate hydro-lyase) (EC 4.2.1.3), encoded by EA1_RS01845 or (EA1_RS01845 and unknown gene). MetaNetX MNXR30609.
- Isocitrate + NADP+ -> 2-Oxoglutarate + CO2 + NADPH in the cytoplasm. Isocitrate Dehydrogenase (NADP) (EC 1.1.1.42), encoded by 857571.5.328_10.peg or 857571.5.328_10.peg.
- Isocitrate -> glyoxylate + Succinate in the cytoplasm. Isocitrate lyase (EC 4.1.3.1), encoded by 857571.5.1564_41.peg. MetaNetX MNXR31733.
- FAD + Succinate <-> FADH2 + Fumarate in the cytoplasm. succinate dehydrogenase (EC 1.3.5.2), no gene assigned. MetaNetX MNXR82874.
- Fumarate + Ubiquinol-8 -> Ubiquinone-8 + Succinate in the cytoplasm. fumarate reductase (EC 1.3.99.1), no gene assigned.
- Ubiquinone-8 + Succinate -> Fumarate + Ubiquinol-8 in the cytoplasm. succinate dehydrogenase (irreversible) (EC 1.3.5.2), encoded by 857571.5.62_29.peg or 857571.5.63_33.peg. MetaNetX MNXR69008.
- Fumarate + H2O <-> L-malate in the cytoplasm. Fumarase (EC 4.2.1.2), encoded by 857571.5.1042_36.peg or 857571.5.1673_34.peg. Rhea 12463; KEGG R01082; MetaNetX MNXR99705.
- L-malate + NAD+ <-> H+ + NADH + Oxaloacetate in the cytoplasm. Malate Dehydrogenase (EC 1.1.1.299, 1.1.1.37), encoded by 857571.5.1412_38.peg. Rhea 21435; KEGG R00342; MetaNetX MNXR101439.
- Acetyl-CoA + H2O + Oxaloacetate -> Citrate + CoA + H+ in the cytoplasm. citrate synthase (EC 2.3.3.1, 2.3.3.16, 2.3.3.3), no gene assigned.
- Citrate <-> cis-Aconitate + H2O in the cytoplasm. aconitase (half-reaction A, Citrate hydro-lyase) (EC 4.2.1.3), encoded by EA1_RS01845 or (unknown gene and EA1_RS01845). MetaNetX MNXR443.
- Citrate + CoA + H+ <-> Acetyl-CoA + H2O + Oxaloacetate in the cytoplasm. Oxaloacetate synthase, reversible (EC 2.3.3.1, 2.3.3.3, 4.1.3.7), encoded by 857571.5.61.peg. MetaNetX MNXR1298.
- ITP(3-) + Oxaloacetate -> CO2 + IDP(3-) + Phosphoenolpyruvate in the cytoplasm. ITP oxaloacetate carboxy lyase adding ITP phosphoenolpyruvate forming, irreversible, encoded by coaBC [WP_003660345.1] or EA1_RS06170.
- Menaquinone 8 + Succinate -> Fumarate + Menaquinol 8 in the cytoplasm. succinate dehydrogenase (irreversible) (menaquinone8), encoded by 857571.5.62_29.peg or 857571.5.63_33.peg.

Genes: 857571.5.66_11.peg, 857571.5.67_12.peg, 857571.5.68_13.peg, EA1_RS01845, 857571.5.1042_36.peg, 857571.5.1673_34.peg, 857571.5.328_10.peg, 857571.5.1564_41.peg, 857571.5.1412_38.peg, coaBC, EA1_RS06170, 857571.5.61.peg, EA1_RS00320, WP_003661012.1, EA1_RS00315, EA1_RS00305, EA1_RS00310, 857571.5.62_29.peg, 857571.5.63_33.peg